2828363.26 (emmamglass/ProbioticsAndWomensHealth): Propanoate metabolism
Organism: Corynebacterium kroppenstedtii
7 reactions and 9 genes.
The model file names no subsystems; reactions are grouped by the subsystem or pathway that their identifiers have in BiGG, VMH, KEGG or MetaCyc, so a group may be only a fragment of its pathway.
Gene identifiers with a prefix, such as ckp:ckrop_0042, appear to be sequence matches in KEGG and can belong to other species.

reaction | equation | compartment | EC | gene rule | PMID
Malonyl-Coa:Pyruvate Carboxytransferase | Malonyl-CoA + Pyruvate <=> Acetyl-CoA + Oxaloacetate | cytosol | 2.1.3.1 | ckp:ckrop_0042 or ckp:ckrop_0045 or ckp:ckrop_0043 or ckp:ckrop_0044 | -
(S)-2-Methyl-3-oxopropanoyl-CoA:pyruvate carboxyltransferase | D-methylmalonyl-CoA + Pyruvate <=> Oxaloacetate + Propionyl-CoA | cytosol | 2.1.3.1 | ckp:ckrop_0042 | -
Propionyladenylate:Coa Propionyltransferase | CoA + Propionyladenylate <=> AMP + H+ + Propionyl-CoA | cytosol | 6.2.1.1, 6.2.1.17 | abf:AMK58_23185 | -
PTAALT-RXN | Phosphate + Propionyl-CoA <=> CoA + Propionyl phosphate | cytosol | 2.3.1.-, 2.3.1.222, 2.3.1.8 | ckp:ckrop_1687 | -
ATP:propanoate phosphotransferase | ATP + Propionate <=> Propionyl phosphate + ADP | cytosol | 2.7.2.1, 2.7.2.15 | ckp:ckrop_1686 | -
ATP:propanoate adenyltransferase | Propionate + ATP => Propionyladenylate + PPi | cytosol | 6.2.1.1, 6.2.1.17 | abf:AMK58_23185 | -
2-Hydroxybutyrate:NAD+ oxidoreductase | 2-Hydroxybutyrate + NAD <=> NADH + H+ + 2-Oxobutyrate | cytosol | 1.1.1.27 | ckp:ckrop_0111 or ckp:ckrop_1700 | -

Genes: ckp:ckrop_0042, ckp:ckrop_0045, ckp:ckrop_0043, ckp:ckrop_0044, abf:AMK58_23185, ckp:ckrop_1686, ckp:ckrop_0111, ckp:ckrop_1700, ckp:ckrop_1687